A KEGG organism pathway
Organism: Lysobacter gummosus (Prokaryotes > Bacteria > other Gammaproteobacteria > Lysobacter)
Projected from a reference pathway through KEGG orthologs, so not all of it need apply to this organism.

[Reaction sequence 1]
1) beta-D-Glucose 6-phosphate => D-Glucono-1,5-lactone 6-phosphate. beta-D-Glucose 6-phosphate + NADP+ <=> D-Glucono-1,5-lactone 6-phosphate + NADPH + H+ (R02736, EC 1.1.1.363, 1.1.1.49). Catalysed by glucose-6-phosphate 1-dehydrogenase: zwf (LG3211_0131), zwf (LG3211_2768). Alternatively: beta-D-Glucose 6-phosphate + NAD+ <=> D-Glucono-1,5-lactone 6-phosphate + NADH + H+ (R10907, EC 1.1.1.363). Catalysed by glucose-6-phosphate 1-dehydrogenase: zwf.
2) D-Glucono-1,5-lactone 6-phosphate => 6-Phospho-D-gluconate. D-Glucono-1,5-lactone 6-phosphate + H2O <=> 6-Phospho-D-gluconate (R02035, EC 3.1.1.31). Catalysed by 6-phosphogluconolactonase: pgl (LG3211_0132), pgl (LG3211_2770); 6-phosphogluconolactonase: LG3211_0637.
3) 6-Phospho-D-gluconate => D-Ribulose 5-phosphate. 6-Phospho-D-gluconate + NADP+ <=> D-Ribulose 5-phosphate + CO2 + NADPH + H+ (R01528, EC 1.1.1.44). Catalysed by 6-phosphogluconate dehydrogenase: gnd (LG3211_4322). Alternatively: 6-Phospho-D-gluconate + NAD+ <=> D-Ribulose 5-phosphate + CO2 + NADH + H+ (R10221, EC 1.1.1.343). Catalysed by 6-phosphogluconate dehydrogenase: gnd.
4) D-Ribulose 5-phosphate <=> D-Xylulose 5-phosphate (R01529, EC 5.1.3.1). Catalysed by ribulose-phosphate 3-epimerase: rpe (LG3211_4228).
5) From the product of step 3: D-Ribulose 5-phosphate <=> D-Ribose 5-phosphate. D-Ribose 5-phosphate <=> D-Ribulose 5-phosphate (R01056, EC 5.3.1.6). Catalysed by ribose 5-phosphate isomerase A: rpiA (LG3211_0932).
6) D-Ribose 5-phosphate + D-Xylulose 5-phosphate <=> Sedoheptulose 7-phosphate + D-Glyceraldehyde 3-phosphate. Sedoheptulose 7-phosphate + D-Glyceraldehyde 3-phosphate <=> D-Ribose 5-phosphate + D-Xylulose 5-phosphate (R01641, EC 2.2.1.1). Catalysed by transketolase: tkt (LG3211_0986).
7) Sedoheptulose 7-phosphate + D-Glyceraldehyde 3-phosphate <=> D-Erythrose 4-phosphate + D-Fructose 6-phosphate (R08575, EC 2.2.1.2). Catalysed by transaldolase: tal (LG3211_4963).
8) D-Erythrose 4-phosphate + D-Xylulose 5-phosphate <=> D-Fructose 6-phosphate + D-Glyceraldehyde 3-phosphate. D-Fructose 6-phosphate + D-Glyceraldehyde 3-phosphate <=> D-Erythrose 4-phosphate + D-Xylulose 5-phosphate (R01067, EC 2.2.1.1). Catalysed by transketolase: tkt.
9) D-Fructose 6-phosphate <=> alpha-D-Glucose 6-phosphate. alpha-D-Glucose 6-phosphate <=> D-Fructose 6-phosphate (R13199, EC 5.3.1.9). Catalysed by glucose-6-phosphate isomerase: pgi (LG3211_3165).
10) alpha-D-Glucose 6-phosphate <=> beta-D-Glucose 6-phosphate (R02739, EC 5.3.1.9). Catalysed by glucose-6-phosphate isomerase: pgi.

[Reaction sequence 2]
1) alpha-D-Glucose => alpha-D-Glucose 6-phosphate. ATP + alpha-D-Glucose <=> ADP + alpha-D-Glucose 6-phosphate (R01786, EC 2.7.1.2). Catalysed by glucokinase: LG3211_0172, glk (LG3211_2769), glk (LG3211_3659).
2) alpha-D-Glucose 6-phosphate <=> D-Fructose 6-phosphate. Reaction R13199 (pgi), as in step 9 of reaction sequence 1.
3) D-Fructose 6-phosphate => D-Fructose 1,6-bisphosphate. ATP + D-Fructose 6-phosphate <=> ADP + D-Fructose 1,6-bisphosphate (R00756, EC 2.7.1.11). Catalysed by ATP-dependent phosphofructokinase / diphosphate-dependent phosphofructokinase: LG3211_0908.
4) D-Fructose 1,6-bisphosphate <=> Glycerone phosphate + D-Glyceraldehyde 3-phosphate (R01068, EC 4.1.2.13). Catalysed by fructose-bisphosphate aldolase, class I: fbab (LG3211_1022).
5) Glycerone phosphate <=> D-Glyceraldehyde 3-phosphate. D-Glyceraldehyde 3-phosphate <=> Glycerone phosphate (R01015, EC 5.3.1.1). Catalysed by triosephosphate isomerase (TIM): tpiA (LG3211_2196).
6) D-Glyceraldehyde 3-phosphate <=> 3-Phospho-D-glyceroyl phosphate. D-Glyceraldehyde 3-phosphate + Orthophosphate + NAD+ <=> 3-Phospho-D-glyceroyl phosphate + NADH + H+ (R01061, EC 1.2.1.12). Catalysed by glyceraldehyde 3-phosphate dehydrogenase (phosphorylating): gap (LG3211_0998).
7) 3-Phospho-D-glyceroyl phosphate <=> 3-Phospho-D-glycerate. ATP + 3-Phospho-D-glycerate <=> ADP + 3-Phospho-D-glyceroyl phosphate (R01512, EC 2.7.2.3). Catalysed by phosphoglycerate kinase: pgk (LG3211_1014).
8) 3-Phospho-D-glycerate <=> 2-Phospho-D-glycerate. 2-Phospho-D-glycerate <=> 3-Phospho-D-glycerate (R01518, EC 5.4.2.12). Catalysed by 2,3-bisphosphoglycerate-independent phosphoglycerate mutase: gpmI (LG3211_0464).
9) 2-Phospho-D-glycerate <=> Phosphoenolpyruvate. 2-Phospho-D-glycerate <=> Phosphoenolpyruvate + H2O (R00658, EC 4.2.1.11). Catalysed by enolase 1/2/3: eno (LG3211_1507).
10) Phosphoenolpyruvate => Pyruvate. ATP + Pyruvate <=> ADP + Phosphoenolpyruvate (R00200, EC 2.7.1.40). Catalysed by pyruvate kinase: pyk (LG3211_1020).

[Reaction sequence 3]
1) Acetyl-CoA + Oxaloacetate <=> Citrate. Citrate + CoA <=> Acetyl-CoA + H2O + Oxaloacetate (R00351, EC 2.3.3.1, 2.3.3.5). Catalysed by citrate synthase: gltA (LG3211_0969); 2-methylcitrate synthase: LG3211_1335.
2) Citrate => Isocitrate. Citrate <=> cis-Aconitate + H2O (R01325, EC 4.2.1.3). Catalysed by aconitate hydratase 2 / 2-methylisocitrate dehydratase: acnB (LG3211_2352); aconitate hydratase A / 2-methylisocitrate dehydratase: acnA (LG3211_2343). Then: Isocitrate <=> cis-Aconitate + H2O (R01900, EC 4.2.1.3). Catalysed by aconitate hydratase 2 / 2-methylisocitrate dehydratase: acnB; aconitate hydratase A / 2-methylisocitrate dehydratase: acnA. Alternatively: Citrate <=> Isocitrate (R01324, EC 4.2.1.3). Catalysed by aconitate hydratase 2 / 2-methylisocitrate dehydratase: acnB; aconitate hydratase A / 2-methylisocitrate dehydratase: acnA.
3) Isocitrate => 2-Oxoglutarate. Isocitrate + NADP+ <=> Oxalosuccinate + NADPH + H+ (R01899, EC 1.1.1.42). Catalysed by isocitrate dehydrogenase: icd (LG3211_5340). Then: Oxalosuccinate <=> 2-Oxoglutarate + CO2 (R00268, EC 1.1.1.42). Catalysed by isocitrate dehydrogenase: icd. Alternatively: Isocitrate + NADP+ <=> 2-Oxoglutarate + CO2 + NADPH + H+ (R00267, EC 1.1.1.42). Catalysed by isocitrate dehydrogenase: icd. Alternatively: Isocitrate + NAD+ <=> 2-Oxoglutarate + CO2 + NADH + H+ (R00709, EC 1.1.1.41). Catalysed by isocitrate dehydrogenase (NAD+): LG3211_1687.
4) 2-Oxoglutarate + Enzyme N6-(lipoyl)lysine => [Dihydrolipoyllysine-residue succinyltransferase] S-succinyldihydrolipoyllysine. 2-Oxoglutarate + Thiamin diphosphate <=> 3-Carboxy-1-hydroxypropyl-ThPP + CO2 (R00621, EC 1.2.4.2). Catalysed by 2-oxoglutarate dehydrogenase E1 component: sucA (LG3211_2721). Then: 3-Carboxy-1-hydroxypropyl-ThPP + Enzyme N6-(lipoyl)lysine <=> [Dihydrolipoyllysine-residue succinyltransferase] S-succinyldihydrolipoyllysine + Thiamin diphosphate (R03316, EC 1.2.4.2). Catalysed by 2-oxoglutarate dehydrogenase E1 component: sucA. Alternatively: 2-Oxoglutarate + Enzyme N6-(lipoyl)lysine <=> [Dihydrolipoyllysine-residue succinyltransferase] S-succinyldihydrolipoyllysine + CO2 (R01700, EC 1.2.4.2). Catalysed by 2-oxoglutarate dehydrogenase E1 component: sucA.
5) [Dihydrolipoyllysine-residue succinyltransferase] S-succinyldihydrolipoyllysine => Succinyl-CoA + Enzyme N6-(dihydrolipoyl)lysine. Succinyl-CoA + Enzyme N6-(dihydrolipoyl)lysine <=> CoA + [Dihydrolipoyllysine-residue succinyltransferase] S-succinyldihydrolipoyllysine (R02570, EC 2.3.1.61). Catalysed by 2-oxoglutarate dehydrogenase E2 component (dihydrolipoamide succinyltransferase): sucB (LG3211_2722).
6) Enzyme N6-(dihydrolipoyl)lysine => Enzyme N6-(lipoyl)lysine. Enzyme N6-(dihydrolipoyl)lysine + NAD+ <=> Enzyme N6-(lipoyl)lysine + NADH + H+ (R07618, EC 1.8.1.4). Catalysed by dihydrolipoyl dehydrogenase: lpdA (LG3211_0708), lpdA (LG3211_2723).
7) Succinyl-CoA <=> Succinate. ATP + Succinate + CoA <=> ADP + Orthophosphate + Succinyl-CoA (R00405, EC 6.2.1.5). Catalysed by succinyl-CoA synthetase alpha subunit: sucD (LG3211_4041); succinyl-CoA synthetase beta subunit: sucC (LG3211_4042).
8) Succinate <=> Fumarate. Quinone + Succinate <=> Hydroquinone + Fumarate (R02164, EC 1.3.5.1). Catalysed by succinate dehydrogenase flavoprotein subunit: sdhA (LG3211_3053); succinate dehydrogenase iron-sulfur subunit: LG3211_3052; succinate dehydrogenase cytochrome b subunit: sdhC (LG3211_3055); succinate dehydrogenase membrane anchor subunit: sdhD (LG3211_3054).
9) Fumarate <=> (S)-Malate. (S)-Malate <=> Fumarate + H2O (R01082, EC 4.2.1.2). Catalysed by fumarate hydratase, class I: LG3211_3076; fumarate hydratase, class II: LG3211_2714.
10) (S)-Malate <=> Oxaloacetate. (S)-Malate + NAD+ <=> Oxaloacetate + NADH + H+ (R00342, EC 1.1.1.37). Catalysed by malate dehydrogenase: mdh (LG3211_3721).

[Reaction sequence 4 (genes listed for only part of it)]
1) Oxaloacetate + Propanoyl-CoA <=> 2-Methylcitrate. 2-Methylcitrate + CoA <=> Propanoyl-CoA + Oxaloacetate + H2O (R00931, EC 2.3.3.5). Catalysed by 2-methylcitrate synthase: LG3211_1335.
2) 2-Methylcitrate => 2-Methyl-trans-aconitate. Reaction R11263. No gene is listed for this step.
3) 2-Methyl-trans-aconitate => (Z)-But-2-ene-1,2,3-tricarboxylate. Reaction R11264. No gene is listed for this step.
* Alternative to steps 2-3: 2-Methylcitrate => (Z)-But-2-ene-1,2,3-tricarboxylate. 2-Methylcitrate <=> (Z)-But-2-ene-1,2,3-tricarboxylate + H2O (R04424, EC 4.2.1.79). Catalysed by 2-methylcitrate dehydratase: prpD (LG3211_1352).
4) (Z)-But-2-ene-1,2,3-tricarboxylate <=> (2S,3R)-3-Hydroxybutane-1,2,3-tricarboxylate. (2S,3R)-3-Hydroxybutane-1,2,3-tricarboxylate <=> (Z)-But-2-ene-1,2,3-tricarboxylate + H2O (R04425, EC 4.2.1.99). Catalysed by aconitate hydratase 2 / 2-methylisocitrate dehydratase: acnB; aconitate hydratase A / 2-methylisocitrate dehydratase: acnA.
5) (2S,3R)-3-Hydroxybutane-1,2,3-tricarboxylate <=> Succinate. (2S,3R)-3-Hydroxybutane-1,2,3-tricarboxylate <=> Pyruvate + Succinate (R00409, EC 4.1.3.30). Catalysed by isocitrate/methylisocitrate lyase: aceA (LG3211_0399); methylisocitrate lyase: prpB (LG3211_1333).
6) Succinate <=> Fumarate. Reaction R02164 (sdhA, LG3211_3052, sdhC, sdhD), as in step 8 of reaction sequence 3.
7) Fumarate <=> (S)-Malate. Reaction R01082 (LG3211_3076, LG3211_2714), as in step 9 of reaction sequence 3.
8) (S)-Malate <=> Oxaloacetate. Reaction R00342 (mdh), as in step 10 of reaction sequence 3.

[Reaction sequence 5]
1) Acetyl-CoA + Oxaloacetate <=> Citrate. Reaction R00351 (gltA, LG3211_1335), as in step 1 of reaction sequence 3.
2) Citrate => cis-Aconitate. Reaction R01325 (acnB, acnA), as in step 2 of reaction sequence 3.
3) cis-Aconitate => Isocitrate. Reaction R01900 (acnB, acnA), as in step 2 of reaction sequence 3.
4) Isocitrate => Glyoxylate. Isocitrate <=> Succinate + Glyoxylate (R00479, EC 4.1.3.1). Catalysed by isocitrate/methylisocitrate lyase: aceA.
5) Acetyl-CoA + Glyoxylate <=> (S)-Malate. (S)-Malate + CoA <=> Acetyl-CoA + H2O + Glyoxylate (R00472, EC 2.3.3.9). Catalysed by malate synthase: aceB (LG3211_0398).
6) (S)-Malate <=> Oxaloacetate. Reaction R00342 (mdh), as in step 10 of reaction sequence 3.

[Reaction sequence 6]
1) beta-D-Glucose 6-phosphate => D-Glucono-1,5-lactone 6-phosphate. Reaction R02736 (zwf), as in step 1 of reaction sequence 1.
2) D-Glucono-1,5-lactone 6-phosphate => 6-Phospho-D-gluconate. Reaction R02035 (pgl, LG3211_0637), as in step 2 of reaction sequence 1.
3) 6-Phospho-D-gluconate => 2-Dehydro-3-deoxy-6-phospho-D-gluconate. 6-Phospho-D-gluconate <=> 2-Dehydro-3-deoxy-6-phospho-D-gluconate + H2O (R02036, EC 4.2.1.12). Catalysed by phosphogluconate dehydratase: edd (LG3211_0133).
4) 2-Dehydro-3-deoxy-6-phospho-D-gluconate <=> D-Glyceraldehyde 3-phosphate + Pyruvate (R05605, EC 4.1.2.14). Catalysed by 2-dehydro-3-deoxyphosphogluconate aldolase / (4S)-4-hydroxy-2-oxoglutarate aldolase: eda (LG3211_0136).

[Reaction sequence 7]
1) Glycine + Lipoylprotein <=> [Protein]-S8-aminomethyldihydrolipoyllysine + CO2 (R03425, EC 1.4.4.2). Catalysed by glycine cleavage system P protein (glycine dehydrogenase): gcvP (LG3211_1570).
2) [Protein]-S8-aminomethyldihydrolipoyllysine + Tetrahydrofolate <=> Dihydrolipoylprotein + 5,10-Methylenetetrahydrofolate + Ammonia (R04125, EC 2.1.2.10). Catalysed by glycine cleavage system T protein (aminomethyltransferase): gcvT (LG3211_1099).
3) Dihydrolipoylprotein => Lipoylprotein. Dihydrolipoylprotein + NAD+ <=> Lipoylprotein + NADH + H+ (R03815, EC 1.8.1.4). Catalysed by dihydrolipoyl dehydrogenase: lpdA.
4) From the substrate of step 2: Glycine + Tetrahydrofolate => Ammonia + 5,10-Methylenetetrahydrofolate. Glycine + Tetrahydrofolate + NAD+ <=> 5,10-Methylenetetrahydrofolate + Ammonia + CO2 + NADH + H+ (R01221, EC 1.4.1.27). Catalysed by glycine cleavage system P protein (glycine dehydrogenase): gcvP; dihydrolipoyl dehydrogenase: lpdA; glycine cleavage system T protein (aminomethyltransferase): gcvT; glycine cleavage system H protein: gcvH (LG3211_1102).

[Reaction sequence 8 (genes listed for only part of it)]
1) CO2 + D-Ribulose 1,5-bisphosphate => 3-Phospho-D-glycerate. Reaction R00024. No gene is listed for this step.
2) 3-Phospho-D-glycerate <=> 3-Phospho-D-glyceroyl phosphate. Reaction R01512 (pgk), as in step 7 of reaction sequence 2.
3) 3-Phospho-D-glyceroyl phosphate <=> D-Glyceraldehyde 3-phosphate. Reaction R01061 (gap), as in step 6 of reaction sequence 2.
4) D-Glyceraldehyde 3-phosphate <=> Glycerone phosphate. Reaction R01015 (tpiA), as in step 5 of reaction sequence 2.
5) D-Glyceraldehyde 3-phosphate + Glycerone phosphate <=> D-Fructose 1,6-bisphosphate. Reaction R01068 (fbab), as in step 4 of reaction sequence 2.
6) D-Fructose 1,6-bisphosphate => D-Fructose 6-phosphate. D-Fructose 1,6-bisphosphate + H2O <=> D-Fructose 6-phosphate + Orthophosphate (R00762, EC 3.1.3.11). Catalysed by fructose-1,6-bisphosphatase I: LG3211_0040.
7) D-Fructose 6-phosphate + D-Glyceraldehyde 3-phosphate <=> D-Erythrose 4-phosphate + D-Xylulose 5-phosphate. Reaction R01067 (tkt), as in step 8 of reaction sequence 1.
8) D-Erythrose 4-phosphate + Glycerone phosphate => Sedoheptulose 1,7-bisphosphate. Sedoheptulose 1,7-bisphosphate <=> Glycerone phosphate + D-Erythrose 4-phosphate (R01829, EC 4.1.2.13). Catalysed by fructose-bisphosphate aldolase, class I: fbab.
9) From the product of step 7: D-Erythrose 4-phosphate + D-Fructose 6-phosphate <=> Sedoheptulose 7-phosphate + D-Glyceraldehyde 3-phosphate. Reaction R08575 (tal), as in step 7 of reaction sequence 1.
10) From the product of step 8: Sedoheptulose 1,7-bisphosphate => Sedoheptulose 7-phosphate. Reaction R01845. No gene is listed for this step.
11) Sedoheptulose 7-phosphate + D-Glyceraldehyde 3-phosphate <=> D-Ribose 5-phosphate + D-Xylulose 5-phosphate. Reaction R01641 (tkt), as in step 6 of reaction sequence 1.
12) D-Ribose 5-phosphate <=> D-Ribulose 5-phosphate. Reaction R01056 (rpiA), as in step 5 of reaction sequence 1.
13) From the product of step 11: D-Xylulose 5-phosphate <=> D-Ribulose 5-phosphate. Reaction R01529 (rpe), as in step 4 of reaction sequence 1.
14) D-Ribulose 5-phosphate => D-Ribulose 1,5-bisphosphate. Reaction R01523. No gene is listed for this step.

[Reaction sequence 9 (genes listed for only part of it)]
1) 3-Phospho-D-glycerate => 3-Phosphonooxypyruvate. 3-Phospho-D-glycerate + NAD+ <=> 3-Phosphonooxypyruvate + NADH + H+ (R01513, EC 1.1.1.95). Catalysed by D-3-phosphoglycerate dehydrogenase / 2-oxoglutarate reductase: serA (LG3211_1369), serA (LG3211_2605).
2) 3-Phosphonooxypyruvate => O-Phospho-L-serine. O-Phospho-L-serine + 2-Oxoglutarate <=> 3-Phosphonooxypyruvate + L-Glutamate (R04173, EC 2.6.1.52). Catalysed by phosphoserine aminotransferase: serC (LG3211_2993).
3) O-Phospho-L-serine => L-Serine. Reaction R00582. No gene is listed for this step.

[Reaction sequence 10 (genes listed for only part of it)]
1) Phosphoenolpyruvate => Oxaloacetate. Orthophosphate + Oxaloacetate <=> H2O + Phosphoenolpyruvate + CO2 (R00345, EC 4.1.1.31). Catalysed by phosphoenolpyruvate carboxylase: LG3211_0539.
2) Oxaloacetate <=> (S)-Malate. Reaction R00343. No gene is listed for this step.
3) (S)-Malate <=> Pyruvate + CO2. (S)-Malate + NADP+ <=> Pyruvate + CO2 + NADPH + H+ (R00216, EC 1.1.1.40). Catalysed by malate dehydrogenase (oxaloacetate-decarboxylating)(NADP+): LG3211_0589.
4) Pyruvate => Phosphoenolpyruvate. Reaction R00206. No gene is listed for this step.

[Further reactions]
* Acetyl-CoA => Malonyl-CoA. ATP + Acetyl-CoA + HCO3- <=> ADP + Orthophosphate + Malonyl-CoA (R00742, EC 6.4.1.2). Catalysed by acetyl-CoA carboxylase, biotin carboxylase subunit: accC (LG3211_0815); acetyl-CoA carboxylase carboxyl transferase subunit alpha: accA (LG3211_3337); acetyl-CoA carboxylase carboxyl transferase subunit beta: accD (LG3211_2189); acetyl-CoA carboxylase biotin carboxyl carrier protein: accB (LG3211_0817).
* 3-Hydroxypropionyl-CoA => Propenoyl-CoA. 3-Hydroxypropionyl-CoA <=> Propenoyl-CoA + H2O (R03045, EC 4.2.1.17). Catalysed by 3-hydroxyacyl-CoA dehydrogenase / enoyl-CoA hydratase / 3-hydroxybutyryl-CoA epimerase: LG3211_1745.
* Crotonoyl-CoA <=> (S)-3-Hydroxybutanoyl-CoA. (S)-3-Hydroxybutanoyl-CoA <=> Crotonoyl-CoA + H2O (R03026, EC 4.2.1.150, 4.2.1.17). Catalysed by short-chain-enoyl-CoA hydratase: LG3211_3276; 3-hydroxyacyl-CoA dehydrogenase / enoyl-CoA hydratase / 3-hydroxybutyryl-CoA epimerase: LG3211_1745.
* (S)-3-Hydroxybutanoyl-CoA <=> Acetoacetyl-CoA. (S)-3-Hydroxybutanoyl-CoA + NAD+ <=> Acetoacetyl-CoA + NADH + H+ (R01975, EC 1.1.1.35). Catalysed by 3-hydroxyacyl-CoA dehydrogenase / enoyl-CoA hydratase / 3-hydroxybutyryl-CoA epimerase: LG3211_1745; 3-hydroxyacyl-CoA dehydrogenase: LG3211_2899.
* Acetoacetyl-CoA <=> Acetyl-CoA. 2 Acetyl-CoA <=> CoA + Acetoacetyl-CoA (R00238, EC 2.3.1.9). Catalysed by acetyl-CoA C-acetyltransferase: LG3211_0328, LG3211_2036.
* Pyruvate => Phosphoenolpyruvate. ATP + Pyruvate + H2O <=> AMP + Phosphoenolpyruvate + Orthophosphate (R00199, EC 2.7.9.2). Catalysed by pyruvate, water dikinase: ppsA (LG3211_2865).
* Acetoacetyl-CoA <=> (R)-3-Hydroxybutanoyl-CoA. (R)-3-Hydroxybutanoyl-CoA + NADP+ <=> Acetoacetyl-CoA + NADPH + H+ (R01977, EC 1.1.1.36). Catalysed by acetoacetyl-CoA reductase: phbB (LG3211_0583), phbB (LG3211_1861), phbB (LG3211_1863).
* Hydrogen peroxide => Oxygen. 2 Hydrogen peroxide <=> Oxygen + 2 H2O (R00009, EC 1.11.1.6). Catalysed by catalase: LG3211_0120, katB (LG3211_4139).
* Glycine => L-Serine. 5,10-Methylenetetrahydrofolate + Glycine + H2O <=> Tetrahydrofolate + L-Serine (R00945, EC 2.1.2.1). Catalysed by glycine hydroxymethyltransferase: LG3211_4103.
* D-Glycerate => 3-Phospho-D-glycerate. ATP + D-Glycerate <=> ADP + 3-Phospho-D-glycerate (R01514, EC 2.7.1.31). Catalysed by D-glycerate 3-kinase: LG3211_1183.
* Acetate => Acetyl-CoA. ATP + Acetate + CoA <=> AMP + Diphosphate + Acetyl-CoA (R00235, EC 6.2.1.1). Catalysed by acetyl-CoA synthetase: acs (LG3211_5128).
* 10-Formyltetrahydrofolate => 5,10-Methenyltetrahydrofolate. 5,10-Methenyltetrahydrofolate + H2O <=> 10-Formyltetrahydrofolate + H+ (R01655, EC 3.5.4.9). Catalysed by methylenetetrahydrofolate dehydrogenase (NADP+) / methenyltetrahydrofolate cyclohydrolase: LG3211_2881.
* 5,10-Methenyltetrahydrofolate => 5,10-Methylenetetrahydrofolate. 5,10-Methylenetetrahydrofolate + NADP+ <=> 5,10-Methenyltetrahydrofolate + NADPH (R01220, EC 1.5.1.5). Catalysed by methylenetetrahydrofolate dehydrogenase (NADP+) / methenyltetrahydrofolate cyclohydrolase: LG3211_2881.
* 5,10-Methylenetetrahydrofolate => 5-Methyltetrahydrofolate. 5-Methyltetrahydrofolate + NAD+ <=> 5,10-Methylenetetrahydrofolate + NADH + H+ (R07168, EC 1.5.1.54). Catalysed by methylenetetrahydrofolate reductase (NADH): metF (LG3211_1060).
* 3-Oxopropanoate => Acetyl-CoA. 3-Oxopropanoate + CoA + NAD+ <=> Acetyl-CoA + CO2 + NADH + H+ (R00705, EC 1.2.1.18, 1.2.1.27). Catalysed by malonate-semialdehyde dehydrogenase (acetylating) / methylmalonate-semialdehyde dehydrogenase: mmsA (LG3211_2265).
* 3-Oxopropanoate => Acetyl-CoA. 3-Oxopropanoate + CoA + NADP+ <=> Acetyl-CoA + CO2 + NADPH + H+ (R00706, EC 1.2.1.18). Catalysed by malonate-semialdehyde dehydrogenase (acetylating) / methylmalonate-semialdehyde dehydrogenase: mmsA.
* 2-Dehydro-3-deoxy-D-gluconate => 2-Dehydro-3-deoxy-6-phospho-D-gluconate. ATP + 2-Dehydro-3-deoxy-D-gluconate <=> ADP + 2-Dehydro-3-deoxy-6-phospho-D-gluconate (R01541, EC 2.7.1.45). Catalysed by 2-dehydro-3-deoxygluconokinase: LG3211_4618.
* O-Acetyl-L-serine + Hydrogen sulfide => L-Cysteine. O-Acetyl-L-serine + Hydrogen sulfide <=> L-Cysteine + Acetate (R00897, EC 2.5.1.47). Catalysed by cysteine synthase: cysK (LG3211_1025), cysK (LG3211_1273).
* D-Ribose 5-phosphate <=> 5-Phospho-alpha-D-ribose 1-diphosphate. ATP + D-Ribose 5-phosphate <=> AMP + 5-Phospho-alpha-D-ribose 1-diphosphate (R01049, EC 2.7.6.1). Catalysed by ribose-phosphate pyrophosphokinase: prs (LG3211_3787).
* Pyruvate => Acetyl-CoA. Pyruvate + CoA + NAD+ <=> Acetyl-CoA + CO2 + NADH + H+ (R00209, EC 1.2.1.104). Catalysed by pyruvate dehydrogenase E1 component: aceE (LG3211_0597); dihydrolipoyl dehydrogenase: lpdA; pyruvate dehydrogenase E2 component (dihydrolipoyllysine-residue acetyltransferase): aceF (LG3211_0706).
* Crotonoyl-CoA => Butanoyl-CoA. Butanoyl-CoA + NAD+ <=> Crotonoyl-CoA + NADH + H+ (R01171, EC 1.3.1.44). Catalysed by enoyl-[acyl-carrier protein] reductase / trans-2-enoyl-CoA reductase (NAD+): LG3211_4444.
* 2-Oxoglutarate => Succinyl-CoA. 2-Oxoglutarate + CoA + NAD+ <=> Succinyl-CoA + CO2 + NADH + H+ (R08549, EC 1.2.1.105). Catalysed by 2-oxoglutarate dehydrogenase E1 component: sucA; dihydrolipoyl dehydrogenase: lpdA; 2-oxoglutarate dehydrogenase E2 component (dihydrolipoamide succinyltransferase): sucB.
* alpha-D-Glucose 6-phosphate <=> beta-D-Fructose 6-phosphate (R02740, EC 5.3.1.9). Catalysed by glucose-6-phosphate isomerase: pgi.
* L-Serine => Ammonia + Pyruvate. L-Serine <=> Pyruvate + Ammonia (R00220, EC 4.3.1.17, 4.3.1.19). Catalysed by L-serine dehydratase: LG3211_1163; threonine dehydratase: LG3211_0871.
* Formaldehyde => Formate. S-Formylglutathione + H2O <=> Formate + Glutathione (R00527, EC 3.1.2.12). Catalysed by S-formylglutathione hydrolase: fghA (LG3211_0542).
* Formaldehyde => Formate. S-(Hydroxymethyl)glutathione + NAD+ <=> S-Formylglutathione + NADH + H+ (R06983, EC 1.1.1.284). Catalysed by S-(hydroxymethyl)glutathione dehydrogenase / alcohol dehydrogenase: LG3211_0541.
* D-Glucono-1,5-lactone => D-Gluconic acid. D-Glucono-1,5-lactone + H2O <=> D-Gluconic acid (R01519, EC 3.1.1.17). Catalysed by gluconolactonase: LG3211_0619.

Name of this pathway: Carbon metabolism - Lysobacter gummosus
KEGG pathway lgu01200
Class: Pathway map

Carbon metabolism is the most basic aspect of life. This map presents an overall view of central carbon metabolism, where the number of carbons is shown for each compound denoted by a circle, excluding a cofactor (CoA, CoM, THF, or THMPT) that is replaced by an asterisk. The map contains carbon utilization pathways of glycolysis (map00010), pentose phosphate pathway (map00030), and citrate cycle (map00020), and six known carbon fixation pathways (map00710 and map00720) as well as some pathways of methane metabolism (map00680). The six carbon fixation pathways are: (1) reductive pentose phosphate cycle (Calvin cycle) in plants and cyanobacteria that perform oxygenic photosynthesis, (2) reductive citrate cycle in photosynthetic green sulfur bacteria and some chemolithoautotrophs, (3) 3-hydroxypropionate bi-cycle in photosynthetic green nonsulfur bacteria, two variants of 4-hydroxybutyrate pathways in Crenarchaeota called (4) hydroxypropionate-hydroxybutyrate cycle and (5) dicarboxylate-hydroxybutyrate cycle, and (6) reductive acetyl-CoA pathway in methanogenic bacteria.

[Modules complete in this genome]
* Citrate cycle, first carbon oxidation, oxaloacetate => 2-oxoglutarate (M00010)
* Citrate cycle, second carbon oxidation, 2-oxoglutarate => oxaloacetate (M00011)
* Glyoxylate cycle (M00012)
* Glycolysis, core module involving three-carbon compounds (M00002)
* Pentose phosphate pathway (Pentose phosphate cycle) (M00004)
* PRPP biosynthesis, ribose-5P => PRPP (M00005)
* Pentose phosphate pathway, oxidative phase, glucose-6P => ribulose-5P (M00006)
* Glycolysis (Embden-Meyerhof pathway), glucose => pyruvate (M00001)
* Pentose phosphate pathway, non-oxidative phase, fructose-6P => ribose-5P (M00007)
* Entner-Doudoroff pathway, glucose-6P => glyceraldehyde-3P + pyruvate (M00008)
* Citrate cycle (TCA cycle, Krebs cycle) (M00009)
* Glycine cleavage system (M00621)
* CAM (Crassulacean acid metabolism), dark (M00168)
* Pyruvate oxidation, pyruvate => acetyl-CoA (M00307)
* Methylcitrate cycle (M00982)
